Anthocyanin biosynthesis in Lacticaseibacillus rhamnosus MTCC 5462
Subsystem of Lactobacillus rhamnosus MTCC 5462 (Tjmoutinho/Lactobacillus), a genome-scale metabolic model of Lacticaseibacillus rhamnosus MTCC 5462. It holds 6 reactions and 1 gene.
The model file names no subsystems; reactions are grouped by the subsystem or pathway that their identifiers have in BiGG, VMH, KEGG or MetaCyc, so a group may be only a fragment of its pathway.

- 4-Coumaroyl-CoA + Pelargonin <=> CoA + Pelargonidin 3-O-beta-D-glucoside 5-O-(6-coumaroyl-beta-D-glucoside) in the cytosol. hydroxycinnamoyl-CoA:anthocyanidin 3,5-diglucoside 5-O-glucoside-6'''-O-hydroxycinnamoyltransferase (EC 2.3.1.153), encoded by 947828_._9_._peg_._1575.
- Caffeoyl-CoA + Cyanin <=> CoA + Cyanidin 3-glucoside 5-caffeoylglucoside in the cytosol. hydroxycinnamoyl-CoA:anthocyanidin 3,5-diglucoside 5-O-glucoside-6'''-O-hydroxycinnamoyltransferase (EC 2.3.1.153), encoded by 947828_._9_._peg_._1575.
- Caffeoyl-CoA + Delphin <=> CoA + Delphinidin 3-glucoside 5-caffoyl-glucoside in the cytosol. hydroxycinnamoyl-CoA:anthocyanidin 3,5-diglucoside 5-O-glucoside-6'''-O-hydroxycinnamoyltransferase (EC 2.3.1.153), encoded by 947828_._9_._peg_._1575.
- 4-Coumaroyl-CoA + Delphin <=> CoA + Delphinidin 3-O-beta-D-glucoside 5-O-(6-coumaroyl-beta-D-glucoside) in the cytosol. hydroxycinnamoyl-CoA:anthocyanidin 3,5-diglucoside 5-O-glucoside-6'''-O-hydroxycinnamoyltransferase (EC 2.3.1.153), encoded by 947828_._9_._peg_._1575.
- Caffeoyl-CoA + Pelargonin <=> CoA + Pelargonidin 3-glucoside 5-caffeoylglucoside in the cytosol. hydroxycinnamoyl-CoA:anthocyanidin 3,5-diglucoside 5-O-glucoside-6'''-O-hydroxycinnamoyltransferase (EC 2.3.1.153), encoded by 947828_._9_._peg_._1575.
- 4-Coumaroyl-CoA + Cyanin <=> CoA + Cyanidin 3-O-beta-D-glucoside 5-O-(6-coumaroyl-beta-D-glucoside) in the cytosol. hydroxycinnamoyl-CoA:anthocyanidin 3,5-diglucoside 5-O-glucoside-6'''-O-hydroxycinnamoyltransferase (EC 2.3.1.153), encoded by 947828_._9_._peg_._1575.